# Phenylalanine metabolism - Acidovorax sp. JMULE5
KEGG pathway aciv00360
Organism: Acidovorax sp. JMULE5 (Prokaryotes > Bacteria > Betaproteobacteria > Acidovorax)
Projected from a reference pathway through KEGG orthologs, so not all of it need apply to this organism.
Only part of this genome's gene assignments is listed here.
Class: Metabolism > Amino acid metabolism

Reactions
L-Phenylalanine => 2-Phenylacetamide. L-Phenylalanine + Oxygen <=> 2-Phenylacetamide + CO2 (R00698, EC 1.11.1.21). Catalysed by catalase-peroxidase: katG (EXV95_03565).
